One subsystem of Path2Models BMID000000142627, a genome-scale metabolic model of Psychromonas sp. CNPT3: 1 reaction and 1 gene.
The model assigns no subsystems; reactions are grouped by the KEGG pathway of their KEGG reaction, so a group may be only a fragment of its pathway. Arrows are two-way because the pipeline did not curate directions.

- H(+) + NADH(2-) + acetyl-CoA(4-) <=> CoA + acetaldehyde + NAD(+) in the intracellular. acetaldehyde:NAD+ oxidoreductase (CoA-acetylating) (EC 1.2.1.10), encoded by PCNPT3_01945.

Subsystem: Xylene degradation